Novobiocin biosynthesis in Helicobacter pylori SNT49
Subsystem of Path2Models BMID000000142364, a genome-scale metabolic model of Helicobacter pylori SNT49. It holds 2 reactions and 2 genes.
The model assigns no subsystems; reactions are grouped by the KEGG pathway of their KEGG reaction, so a group may be only a fragment of its pathway. Arrows are two-way because the pipeline did not curate directions.

- prephenate + NAD(+) ⇌ NADH(2-) + CO(2) + 3-(4-hydroxyphenyl)pyruvate in the intracellular. Prephenate:NAD+ oxidoreductase(decarboxylating) (EC 1.3.1.12, 1.3.1.43, 1.3.1.52), encoded by HPSNT_06895.
- 2-oxoglutarate + L-tyrosine zwitterion ⇌ 3-(4-hydroxyphenyl)pyruvate + L-glutamate in the intracellular. L-tyrosine:2-oxoglutarate aminotransferase (EC 2.6.1.1, 2.6.1.5, 2.6.1.57, 2.6.1.9), encoded by HPSNT_03470.